One subsystem of AGORA 1.03 Veillonella sp. 3_1_44, a genome-scale metabolic model of Veillonella sp. 3_1_44: 123 reactions and 88 genes.

reaction | equation | compartment | EC | gene rule | PMID
4-Hydroxybenzoate transport via proton symport | 4-hydroxybenzoate [extracellular space] + H+ [extracellular space] <-> 4-hydroxybenzoate [cytosol] + H+ [cytosol] | several | - | - | -
Acetaldehyde Reversible Transport | acetaldehyde [extracellular space] <-> acetaldehyde [cytosol] | several | - | - | -
Acetate Reversible Transport via Proton Symport | acetate [extracellular space] + H+ [extracellular space] <-> acetate [cytosol] + H+ [cytosol] | several | - | - | -
Adenosylcobalamin transport via ABC system | Adenosylcobalamin [extracellular space] + ATP [cytosol] + H2O [cytosol] -> Adenosylcobalamin [cytosol] + ADP [cytosol] + H+ [cytosol] + phosphate [cytosol] | several | - | (457416.3.peg.1276 and 457416.3.peg.1277 and 457416.3.peg.1278 and 457416.3.peg.1281 and 457416.3.peg.1282 and 457416.3.peg.1283) or 457416.3.peg.524 | -
2-oxoglutarate reversible transport via symport | 2-Oxoglutarate [extracellular space] + H+ [extracellular space] <-> 2-Oxoglutarate [cytosol] + H+ [cytosol] | several | - | 457416.3.peg.143 or 457416.3.peg.1486 | -
L-alanyl-L-aspartate transport via ABC system | L-alanyl-L-aspartate [extracellular space] + ATP [cytosol] + H2O [cytosol] -> ADP [cytosol] + L-alanyl-L-aspartate [cytosol] + H+ [cytosol] + phosphate [cytosol] | several | - | (457416.3.peg.1087 and 457416.3.peg.1089 and 457416.3.peg.1090) or (457416.3.peg.1851 and 457416.3.peg.1853 and 457416.3.peg.1854 and 457416.3.peg.1855) | -
L-alanyl-L-glutamine transport via ABC system | L-alanyl-L-glutamine [extracellular space] + ATP [cytosol] + H2O [cytosol] -> ADP [cytosol] + L-alanyl-L-glutamine [cytosol] + H+ [cytosol] + phosphate [cytosol] | several | - | (457416.3.peg.1087 and 457416.3.peg.1089 and 457416.3.peg.1090) or (457416.3.peg.1851 and 457416.3.peg.1853 and 457416.3.peg.1854 and 457416.3.peg.1855) | -
L-alanyl-L-glutamate transport via ABC system | L-alanyl-L-glutamate [extracellular space] + ATP [cytosol] + H2O [cytosol] -> ADP [cytosol] + L-alanyl-L-glutamate [cytosol] + H+ [cytosol] + phosphate [cytosol] | several | - | (457416.3.peg.1087 and 457416.3.peg.1089 and 457416.3.peg.1090) or (457416.3.peg.1851 and 457416.3.peg.1853 and 457416.3.peg.1854 and 457416.3.peg.1855) | -
L-alanylglycine transport via ABC system | L-alanylglycine [extracellular space] + ATP [cytosol] + H2O [cytosol] -> ADP [cytosol] + L-alanylglycine [cytosol] + H+ [cytosol] + phosphate [cytosol] | several | - | (457416.3.peg.1087 and 457416.3.peg.1089 and 457416.3.peg.1090) or (457416.3.peg.1851 and 457416.3.peg.1853 and 457416.3.peg.1854 and 457416.3.peg.1855) | -
L-alanyl-L-histidine transport via ABC system | L-alanyl-L-histidine [extracellular space] + ATP [cytosol] + H2O [cytosol] -> ADP [cytosol] + L-alanyl-L-histidine [cytosol] + H+ [cytosol] + phosphate [cytosol] | several | - | (457416.3.peg.1087 and 457416.3.peg.1089 and 457416.3.peg.1090) or (457416.3.peg.1851 and 457416.3.peg.1853 and 457416.3.peg.1854 and 457416.3.peg.1855) | -
L-alanyl-L-leucine transport via ABC system | L-alanyl-L-leucine [extracellular space] + ATP [cytosol] + H2O [cytosol] -> ADP [cytosol] + L-alanyl-L-leucine [cytosol] + H+ [cytosol] + phosphate [cytosol] | several | - | (457416.3.peg.1087 and 457416.3.peg.1089 and 457416.3.peg.1090) or (457416.3.peg.1851 and 457416.3.peg.1853 and 457416.3.peg.1854 and 457416.3.peg.1855) | -
L-alanyl-L-threonine transport via ABC system | L-alanyl-L-threonine [extracellular space] + ATP [cytosol] + H2O [cytosol] -> ADP [cytosol] + L-alanyl-L-threonine [cytosol] + H+ [cytosol] + phosphate [cytosol] | several | - | (457416.3.peg.1087 and 457416.3.peg.1089 and 457416.3.peg.1090) or (457416.3.peg.1851 and 457416.3.peg.1853 and 457416.3.peg.1854 and 457416.3.peg.1855) | -
L-Alanine Reversible Transport via Proton Symport | L-alanine [extracellular space] + H+ [extracellular space] <-> L-alanine [cytosol] + H+ [cytosol] | several | - | - | -
L-asparagine reversible transport via proton symport | L-asparagine [extracellular space] + H+ [extracellular space] <-> L-asparagine [cytosol] + H+ [cytosol] | several | - | 457416.3.peg.1454 | -
L-aspartate reversible transport via proton symport | L-aspartate(1-) [extracellular space] + H+ [extracellular space] <-> L-aspartate(1-) [cytosol] + H+ [cytosol] | several | - | 457416.3.peg.1454 | -
Biotin transport via ABC system | ATP [cytosol] + Biotin [extracellular space] + H2O [cytosol] -> ADP [cytosol] + Biotin [cytosol] + H+ [cytosol] + phosphate [cytosol] | several | - | 457416.3.peg.1494 or 457416.3.peg.50 | -
butanesulfonate transport via ABC system | ATP [cytosol] + butanesulfonate [extracellular space] + H2O [cytosol] -> ADP [cytosol] + butanesulfonate [cytosol] + H+ [cytosol] + phosphate [cytosol] | several | - | 457416.3.peg.966 | -
calcium transport via ABC system | ATP [cytosol] + calcium(2+) [extracellular space] + H2O [cytosol] -> ADP [cytosol] + calcium(2+) [cytosol] + H+ [cytosol] + phosphate [cytosol] | several | 3.6.3, 3.6.3.8 | - | -
Cob(1)alamin transport via ABC system | ATP [cytosol] + Cob(I)alamin [extracellular space] + H2O [cytosol] -> ADP [cytosol] + Cob(I)alamin [cytosol] + H+ [cytosol] + phosphate [cytosol] | several | 3.6.3.33 | (457416.3.peg.1276 and 457416.3.peg.1277 and 457416.3.peg.1278 and 457416.3.peg.1281 and 457416.3.peg.1282 and 457416.3.peg.1283) or 457416.3.peg.524 | -
Cob(II)alamin transport via ABC system | ATP [cytosol] + Cob(II)alamin [extracellular space] + H2O [cytosol] -> ADP [cytosol] + Cob(II)alamin [cytosol] + H+ [cytosol] + phosphate [cytosol] | several | - | (457416.3.peg.1276 and 457416.3.peg.1277 and 457416.3.peg.1278 and 457416.3.peg.1281 and 457416.3.peg.1282 and 457416.3.peg.1283) or 457416.3.peg.524 | -
cadmium transport out via ABC system | ATP [cytosol] + Cadmium [cytosol] + H2O [cytosol] -> ADP [cytosol] + Cadmium [extracellular space] + H+ [cytosol] + phosphate [cytosol] | several | 3.6.3.3, 3.6.3.46 | 457416.3.peg.1473 or 457416.3.peg.35 or 457416.3.peg.882 or 457416.3.peg.976 | -
L-cysteinylglycine transport via ABC system | ATP [cytosol] + L-cysteinylglycine [extracellular space] + H2O [cytosol] -> ADP [cytosol] + L-cysteinylglycine [cytosol] + H+ [cytosol] + phosphate [cytosol] | several | - | (457416.3.peg.1087 and 457416.3.peg.1089 and 457416.3.peg.1090) or (457416.3.peg.1851 and 457416.3.peg.1853 and 457416.3.peg.1854 and 457416.3.peg.1855) | -
choline transport via proton symport, reversible | Choline [extracellular space] + H+ [extracellular space] <-> Choline [cytosol] + H+ [cytosol] | several | - | 457416.3.peg.1147 | -
CO2 Transporter via Diffusion | CO2 [extracellular space] <-> CO2 [cytosol] | several | - | - | -
cobalt transport in/out via permease (no H+) | Co2+ [cytosol] <-> Co2+ [extracellular space] | several | - | 457416.3.peg.977 | -
L-cysteine reversible transport via proton symport | L-cysteine [extracellular space] + H+ [extracellular space] <-> L-cysteine [cytosol] + H+ [cytosol] | several | - | - | -
D-Alanine Transport via Proton Symport | D-alanine [extracellular space] + H+ [extracellular space] <-> D-alanine [cytosol] + H+ [cytosol] | several | - | 457416.3.peg.1024 or 457416.3.peg.1024 | -
Deoxyribose transport via ABC system | ATP [cytosol] + 2-deoxy-D-ribose [extracellular space] + H2O [cytosol] -> ADP [cytosol] + 2-deoxy-D-ribose [cytosol] + H+ [cytosol] + phosphate [cytosol] | several | - | 457416.3.peg.1330 and 457416.3.peg.1331 and 457416.3.peg.1332 and 457416.3.peg.1333 | -
d_Serine transport via proton symport | H+ [extracellular space] + D-serine [extracellular space] <-> H+ [cytosol] + D-serine [cytosol] | several | - | 457416.3.peg.1024 | -
D-Lactate Transport via Proton Symport | H+ [extracellular space] + (R)-lactate [extracellular space] <-> H+ [cytosol] + (R)-lactate [cytosol] | several | - | - | -
ethanesulfonate transport via ABC system | ATP [cytosol] + ethanesulfonate [extracellular space] + H2O [cytosol] -> ADP [cytosol] + ethanesulfonate [cytosol] + H+ [cytosol] + phosphate [cytosol] | several | - | 457416.3.peg.966 | -
Ethanol Reversible Transport | ethanol [extracellular space] <-> ethanol [cytosol] | several | - | - | -
iron (II) transport via ABC system | ATP [cytosol] + Fe2+ [extracellular space] + H2O [cytosol] -> ADP [cytosol] + Fe2+ [cytosol] + H+ [cytosol] + phosphate [cytosol] | several | - | 457416.3.peg.32 | -
iron (III) transport via ABC system | ATP [cytosol] + Fe3+ [extracellular space] + H2O [cytosol] -> ADP [cytosol] + Fe3+ [cytosol] + H+ [cytosol] + phosphate [cytosol] | several | 3.6.3.30 | - | -
iron (III) dicitrate transport via ABC system | ATP [cytosol] + 2 Citrate [extracellular space] + Fe3+ [extracellular space] + H2O [cytosol] -> ADP [cytosol] + 2 Citrate [cytosol] + Fe3+ [cytosol] + H+ [cytosol] + phosphate [cytosol] | several | - | 457416.3.peg.1415 or 457416.3.peg.741 | -
formate transport in via proton symport | Formate [extracellular space] + H+ [extracellular space] <-> Formate [cytosol] + H+ [cytosol] | several | - | - | -
D-fructose transport via PEP:Pyr PTS | D-Fructose [extracellular space] + Phosphoenolpyruvate [cytosol] -> D-Fructose 1-phosphate [cytosol] + pyruvate [cytosol] | several | - | 457416.3.peg.1073 and 457416.3.peg.1077 and 457416.3.peg.1078 | -
Transport of Pyruvate Reversible via Proton Symport | H+ [extracellular space] + pyruvate [extracellular space] <-> H+ [cytosol] + pyruvate [cytosol] | several | - | - | -
fumarate reversible transport via symport | Fumarate [extracellular space] + H+ [extracellular space] <-> Fumarate [cytosol] + H+ [cytosol] | several | - | 457416.3.peg.1454 | -
L-glutamine transport via ABC system | ATP [cytosol] + L-glutamine [extracellular space] + H2O [cytosol] -> ADP [cytosol] + L-glutamine [cytosol] + H+ [cytosol] + phosphate [cytosol] | several | 3.6.3.21 | (457416.3.peg.1394 and 457416.3.peg.1527) or (457416.3.peg.1527 and 457416.3.peg.1577) or (457416.3.peg.1527 and 457416.3.peg.186) | -
L-glutamate transport via proton symport, reversible | L-glutamate(1-) [extracellular space] + H+ [extracellular space] <-> L-glutamate(1-) [cytosol] + H+ [cytosol] | several | - | 457416.3.peg.1049 | -
Glycyl-L-asparagine transport via ABC system | ATP [cytosol] + Glycyl-L-asparagine [extracellular space] + H2O [cytosol] -> ADP [cytosol] + Glycyl-L-asparagine [cytosol] + H+ [cytosol] + phosphate [cytosol] | several | - | (457416.3.peg.1087 and 457416.3.peg.1089 and 457416.3.peg.1090) or (457416.3.peg.1851 and 457416.3.peg.1853 and 457416.3.peg.1854 and 457416.3.peg.1855) | -
Glycyl-L-aspartate transport via ABC system | ATP [cytosol] + Glycyl-L-aspartate [extracellular space] + H2O [cytosol] -> ADP [cytosol] + Glycyl-L-aspartate [cytosol] + H+ [cytosol] + phosphate [cytosol] | several | - | (457416.3.peg.1087 and 457416.3.peg.1089 and 457416.3.peg.1090) or (457416.3.peg.1851 and 457416.3.peg.1853 and 457416.3.peg.1854 and 457416.3.peg.1855) | -
glycerol-3-phosphate transport in via proton symport | Glycerol 3-phosphate [extracellular space] + H+ [extracellular space] <-> Glycerol 3-phosphate [cytosol] + H+ [cytosol] | several | - | 457416.3.peg.880 | -
Gly-Cys ABC transporter | ATP [cytosol] + Gly-Cys [extracellular space] + H2O [cytosol] -> ADP [cytosol] + Gly-Cys [cytosol] + H+ [cytosol] + phosphate [cytosol] | several | - | (457416.3.peg.1087 and 457416.3.peg.1089 and 457416.3.peg.1090) or (457416.3.peg.1851 and 457416.3.peg.1853 and 457416.3.peg.1854 and 457416.3.peg.1855) | -
Glycyl-L-glutamine transport via ABC system | ATP [cytosol] + Glycyl-L-glutamine [extracellular space] + H2O [cytosol] -> ADP [cytosol] + Glycyl-L-glutamine [cytosol] + H+ [cytosol] + phosphate [cytosol] | several | - | (457416.3.peg.1087 and 457416.3.peg.1089 and 457416.3.peg.1090) or (457416.3.peg.1851 and 457416.3.peg.1853 and 457416.3.peg.1854 and 457416.3.peg.1855) | -
Glycyl-L-glutamate transport via ABC system | ATP [cytosol] + Glycyl-L-glutamate [extracellular space] + H2O [cytosol] -> ADP [cytosol] + Glycyl-L-glutamate [cytosol] + H+ [cytosol] + phosphate [cytosol] | several | - | (457416.3.peg.1087 and 457416.3.peg.1089 and 457416.3.peg.1090) or (457416.3.peg.1851 and 457416.3.peg.1853 and 457416.3.peg.1854 and 457416.3.peg.1855) | -
Transport of Glycylleucine by the Apical Pept1 Amino Acid Transporters | Glycylleucine [extracellular space] + H+ [extracellular space] -> Glycylleucine [cytosol] + H+ [cytosol] | several | - | (457416.3.peg.1087 and 457416.3.peg.1089 and 457416.3.peg.1090) or (457416.3.peg.1851 and 457416.3.peg.1853 and 457416.3.peg.1854 and 457416.3.peg.1855) | -
Glycyl-L-methionine transport via ABC system | ATP [cytosol] + Glycyl-L-methionine [extracellular space] + H2O [cytosol] -> ADP [cytosol] + Glycyl-L-methionine [cytosol] + H+ [cytosol] + phosphate [cytosol] | several | - | (457416.3.peg.1087 and 457416.3.peg.1089 and 457416.3.peg.1090) or (457416.3.peg.1851 and 457416.3.peg.1853 and 457416.3.peg.1854 and 457416.3.peg.1855) | -
Glycyl-L-phenylalanine transport via ABC system | ATP [cytosol] + Glycylphenylalanine [extracellular space] + H2O [cytosol] -> ADP [cytosol] + Glycylphenylalanine [cytosol] + H+ [cytosol] + phosphate [cytosol] | several | - | (457416.3.peg.1087 and 457416.3.peg.1089 and 457416.3.peg.1090) or (457416.3.peg.1851 and 457416.3.peg.1853 and 457416.3.peg.1854 and 457416.3.peg.1855) | -
Glycyl-L-proline transport via ABC system | ATP [cytosol] + Glycylproline [extracellular space] + H2O [cytosol] -> ADP [cytosol] + Glycylproline [cytosol] + H+ [cytosol] + phosphate [cytosol] | several | - | (457416.3.peg.1087 and 457416.3.peg.1089 and 457416.3.peg.1090) or (457416.3.peg.1851 and 457416.3.peg.1853 and 457416.3.peg.1854 and 457416.3.peg.1855) | -
Glycyl-L-tyrosine transport via ABC system | ATP [cytosol] + Glycyl-L-tyrosine [extracellular space] + H2O [cytosol] -> ADP [cytosol] + Glycyl-L-tyrosine [cytosol] + H+ [cytosol] + phosphate [cytosol] | several | - | (457416.3.peg.1087 and 457416.3.peg.1089 and 457416.3.peg.1090) or (457416.3.peg.1851 and 457416.3.peg.1853 and 457416.3.peg.1854 and 457416.3.peg.1855) | -
Glycine Reversible Transport via Proton Symport | Glycine [extracellular space] + H+ [extracellular space] <-> Glycine [cytosol] + H+ [cytosol] | several | - | 457416.3.peg.1024 | -
H2O Transport via Diffusion | H2O [extracellular space] <-> H2O [cytosol] | several | - | - | -
hydrogen transport | Hydrogen [cytosol] <-> Hydrogen [extracellular space] | several | - | - | -
hexanesulfonate transport via ABC system | ATP [cytosol] + H2O [cytosol] + hexanesulfonate [extracellular space] -> ADP [cytosol] + H+ [cytosol] + hexanesulfonate [cytosol] + phosphate [cytosol] | several | - | 457416.3.peg.966 | -
Mercury (Hg+2) ABC transporter | ATP [cytosol] + H2O [cytosol] + Hg2+ [cytosol] -> ADP [cytosol] + H+ [cytosol] + Hg2+ [extracellular space] + phosphate [cytosol] | several | - | 457416.3.peg.1473 or 457416.3.peg.35 or 457416.3.peg.882 or 457416.3.peg.976 | -
L-histidine reversible transport via proton symport | H+ [extracellular space] + L-histidine [extracellular space] <-> H+ [cytosol] + L-histidine [cytosol] | several | - | - | -
Hypoxanthine Transport | Hypoxanthine [extracellular space] <-> Hypoxanthine [cytosol] | several | - | 457416.3.peg.1030 or 457416.3.peg.1829 | -
L-isoleucine transport via ABC system | ATP [cytosol] + H2O [cytosol] + L-isoleucine [extracellular space] -> ADP [cytosol] + H+ [cytosol] + L-isoleucine [cytosol] + phosphate [cytosol] | several | - | 457416.3.peg.64 and 457416.3.peg.65 and 457416.3.peg.66 and 457416.3.peg.67 and 457416.3.peg.68 | -
L-isoleucine reversible transport via proton symport | H+ [extracellular space] + L-isoleucine [extracellular space] <-> H+ [cytosol] + L-isoleucine [cytosol] | several | - | 457416.3.peg.1058 | -
Indole-3-acetate transport in via proton symport reversible | H+ [extracellular space] + indole-3-acetate [extracellular space] <-> H+ [cytosol] + indole-3-acetate [cytosol] | several | - | - | -
isethionate transport via ABC system | ATP [cytosol] + H2O [cytosol] + Isethionic acid [extracellular space] -> ADP [cytosol] + H+ [cytosol] + Isethionic acid [cytosol] + phosphate [cytosol] | several | - | 457416.3.peg.966 | -
Isoprene diffusion | Isoprene [extracellular space] <-> Isoprene [cytosol] | several | - | - | -
potassium proton antiporter | H+ [extracellular space] + potassium [cytosol] <-> H+ [cytosol] + potassium [extracellular space] | several | - | (457416.3.peg.211 and 457416.3.peg.212) or (457416.3.peg.724 and 457416.3.peg.725) | -
L-cysteate transport via ABC system | L-cysteate(1-) [extracellular space] + ATP [cytosol] + H2O [cytosol] -> L-cysteate(1-) [cytosol] + ADP [cytosol] + H+ [cytosol] + phosphate [cytosol] | several | - | 457416.3.peg.966 | -
L-leucine transport via ABC system | ATP [cytosol] + H2O [cytosol] + L-leucine [extracellular space] -> ADP [cytosol] + H+ [cytosol] + L-leucine [cytosol] + phosphate [cytosol] | several | - | 457416.3.peg.64 and 457416.3.peg.65 and 457416.3.peg.66 and 457416.3.peg.67 and 457416.3.peg.68 | -
L-leucine reversible transport via proton symport | H+ [extracellular space] + L-leucine [extracellular space] <-> H+ [cytosol] + L-leucine [cytosol] | several | - | 457416.3.peg.1058 | -
L-lysine reversible transport via proton symport | H+ [extracellular space] + L-lysinium(1+) [extracellular space] <-> H+ [cytosol] + L-lysinium(1+) [cytosol] | several | - | 457416.3.peg.800 | -
L-Lactate Reversible Transport via Proton Symport | H+ [extracellular space] + (S)-lactate [extracellular space] <-> H+ [cytosol] + (S)-lactate [cytosol] | several | - | 457416.3.peg.1055 | -
na1[c]/malate symporter | (S)-malate(2-) [extracellular space] + Sodium [extracellular space] <-> (S)-malate(2-) [cytosol] + Sodium [cytosol] | several | - | 457416.3.peg.143 or 457416.3.peg.1486 | -
L malate transport in via proton symport | H+ [extracellular space] + (S)-malate(2-) [extracellular space] -> H+ [cytosol] + (S)-malate(2-) [cytosol] | several | - | 457416.3.peg.143 or 457416.3.peg.1454 or 457416.3.peg.1486 | -
L-methionyl-L-alanine transport via ABC system | ATP [cytosol] + H2O [cytosol] + L-methionyl-L-alanine [extracellular space] -> ADP [cytosol] + H+ [cytosol] + L-methionyl-L-alanine [cytosol] + phosphate [cytosol] | several | - | (457416.3.peg.1087 and 457416.3.peg.1089 and 457416.3.peg.1090) or (457416.3.peg.1851 and 457416.3.peg.1853 and 457416.3.peg.1854 and 457416.3.peg.1855) | -
D-methionine transport via ABC system | ATP [cytosol] + H2O [cytosol] + D-Methionine [extracellular space] -> ADP [cytosol] + H+ [cytosol] + D-Methionine [cytosol] + phosphate [cytosol] | several | - | (457416.3.peg.1005 and 457416.3.peg.1482 and 457416.3.peg.1483 and 457416.3.peg.1675) or (457416.3.peg.1005 and 457416.3.peg.1688) or (457416.3.peg.1052 and 457416.3.peg.1482 and 457416.3.peg.1483 and 457416.3.peg.1688) or (457416.3.peg.1052 and 457416.3.peg.1688) or (457416.3.peg.1675 and 457416.3.peg.1688) | -
L-methionine S-oxide transport via ABC system | ATP [cytosol] + H2O [cytosol] + L-Methionine Sulfoxide [extracellular space] -> ADP [cytosol] + H+ [cytosol] + L-Methionine Sulfoxide [cytosol] + phosphate [cytosol] | several | - | (457416.3.peg.1005 and 457416.3.peg.1482 and 457416.3.peg.1483 and 457416.3.peg.1675) or (457416.3.peg.1005 and 457416.3.peg.1688) or (457416.3.peg.1052 and 457416.3.peg.1482 and 457416.3.peg.1483 and 457416.3.peg.1688) or (457416.3.peg.1052 and 457416.3.peg.1688) or (457416.3.peg.1675 and 457416.3.peg.1688) | -
L-methionine-S-oxide reductase, reversible | L-Methionine Sulfoxide + Reduced thioredoxin <-> H2O + L-methionine + Oxidized thioredoxin | cytosol | - | 457416.3.peg.22 | -
L-methionine R-oxide transport via ABC system | ATP [cytosol] + H2O [cytosol] + L-methionine-R-sulfoxide [extracellular space] -> ADP [cytosol] + H+ [cytosol] + L-methionine-R-sulfoxide [cytosol] + phosphate [cytosol] | several | - | (457416.3.peg.1005 and 457416.3.peg.1482 and 457416.3.peg.1483 and 457416.3.peg.1675) or (457416.3.peg.1005 and 457416.3.peg.1688) or (457416.3.peg.1052 and 457416.3.peg.1482 and 457416.3.peg.1483 and 457416.3.peg.1688) or (457416.3.peg.1052 and 457416.3.peg.1688) or (457416.3.peg.1675 and 457416.3.peg.1688) | -
L-methionine transport via ABC system | ATP [cytosol] + H2O [cytosol] + L-methionine [extracellular space] -> ADP [cytosol] + H+ [cytosol] + L-methionine [cytosol] + phosphate [cytosol] | several | - | (457416.3.peg.1005 and 457416.3.peg.1482 and 457416.3.peg.1483 and 457416.3.peg.1675) or (457416.3.peg.1005 and 457416.3.peg.1688) or (457416.3.peg.1052 and 457416.3.peg.1482 and 457416.3.peg.1483 and 457416.3.peg.1688) or (457416.3.peg.1052 and 457416.3.peg.1688) or (457416.3.peg.1675 and 457416.3.peg.1688) | -
manganese transport via ABC system | ATP [cytosol] + H2O [cytosol] + Mn2+ [extracellular space] -> ADP [cytosol] + H+ [cytosol] + Mn2+ [cytosol] + phosphate [cytosol] | several | 3.6.3.35 | 457416.3.peg.1417 and 457416.3.peg.1418 and 457416.3.peg.1419 and 457416.3.peg.1420 | -
manganese transport in via proton symport | H+ [extracellular space] + Mn2+ [extracellular space] -> H+ [cytosol] + Mn2+ [cytosol] | several | - | 457416.3.peg.1363 | -
MOPS transport via ABC system | ATP [cytosol] + H2O [cytosol] + 3-(n-Morpholino)Propanesulfonic Acid [extracellular space] -> ADP [cytosol] + H+ [cytosol] + 3-(n-Morpholino)Propanesulfonic Acid [cytosol] + phosphate [cytosol] | several | - | 457416.3.peg.966 | -
methanesulfonate transport via ABC system (periplasm) | ATP [cytosol] + H2O [cytosol] + methanesulfonate [extracellular space] -> ADP [cytosol] + H+ [cytosol] + methanesulfonate [cytosol] + phosphate [cytosol] | several | - | 457416.3.peg.966 | -
Uptake of Nicotinic Acid | Nicotinate [extracellular space] -> Nicotinate [cytosol] | several | - | - | -
sodium transport out via proton antiport | H+ [extracellular space] + Sodium [cytosol] -> H+ [cytosol] + Sodium [extracellular space] | several | - | 457416.3.peg.3 and 457416.3.peg.4 | -
Transport of Ammonium ion | Ammonium [extracellular space] <-> Ammonium [cytosol] | several | - | - | -
nitrate transport in via proton symport | H+ [extracellular space] + Nitrate [extracellular space] -> H+ [cytosol] + Nitrate [cytosol] | several | - | 457416.3.peg.1438 | -
O2 Transport (Diffusion) | O2 [extracellular space] <-> O2 [cytosol] | several | - | - | -
Oxaloacetate transport in via proton symport reversible | H+ [extracellular space] + Oxaloacetate [extracellular space] <-> H+ [cytosol] + Oxaloacetate [cytosol] | several | - | - | -
Lead (Pb+2) ABC transporter | ATP [cytosol] + H2O [cytosol] + Lead [cytosol] -> ADP [cytosol] + H+ [cytosol] + Lead [extracellular space] + phosphate [cytosol] | several | - | 457416.3.peg.1473 or 457416.3.peg.35 or 457416.3.peg.882 or 457416.3.peg.976 | -
L-phenylalanine reversible transport via proton symport | H+ [extracellular space] + L-phenylalanine [extracellular space] <-> H+ [cytosol] + L-phenylalanine [cytosol] | several | - | - | -
pimelate transport via diffusion, reversible | Pimelate [extracellular space] <-> Pimelate [cytosol] | several | - | 457416.3.peg.391 | -
Transport of Orthophosphate | H+ [extracellular space] + phosphate [extracellular space] <-> H+ [cytosol] + phosphate [cytosol] | several | - | 457416.3.peg.744 | -
Pantothenate sodium symporter | Sodium [extracellular space] + (R)-Pantothenate [extracellular space] -> Sodium [cytosol] + (R)-Pantothenate [cytosol] | several | - | - | -
Propionate transport via proton symport reversible | H+ [cytosol] + propionate [cytosol] <-> H+ [extracellular space] + propionate [extracellular space] | several | - | - | -
Diphosphate export via proton symport | H+ [cytosol] + Diphosphate [cytosol] -> H+ [extracellular space] + Diphosphate [extracellular space] | several | - | 457416.3.peg.744 | -
proline transporter | Sodium [extracellular space] + L-proline [extracellular space] <-> Sodium [cytosol] + L-proline [cytosol] | several | - | 457416.3.peg.1250 | -
putrescine/ornithine antiporter | Ornithine [cytosol] + Putrescine [extracellular space] <-> Ornithine [extracellular space] + Putrescine [cytosol] | several | - | 457416.3.peg.1084 | -
putrescine transport in via proton symport | H+ [extracellular space] + Putrescine [extracellular space] -> H+ [cytosol] + Putrescine [cytosol] | several | - | 457416.3.peg.1084 | -
Transport of Pyridoxal | Pyridoxal [extracellular space] <-> Pyridoxal [cytosol] | several | - | - | -
L-serine reversible transport via proton symport | H+ [extracellular space] + L-serine [extracellular space] <-> H+ [cytosol] + L-serine [cytosol] | several | - | 457416.3.peg.1024 | -
sulfate transport in via proton symport | H+ [extracellular space] + sulfate [extracellular space] <-> H+ [cytosol] + sulfate [cytosol] | several | - | 457416.3.peg.235 | -
succinate transport via proton symport | H+ [extracellular space] + Succinate [extracellular space] <-> H+ [cytosol] + Succinate [cytosol] | several | - | - | -
sulfoacetate transport via ABC system | ATP [cytosol] + H2O [cytosol] + sulfoacetate [extracellular space] -> ADP [cytosol] + H+ [cytosol] + phosphate [cytosol] + sulfoacetate [cytosol] | several | - | 457416.3.peg.966 | -
taurine transport via ABC system | ATP [cytosol] + H2O [cytosol] + Taurine [extracellular space] -> ADP [cytosol] + H+ [cytosol] + phosphate [cytosol] + Taurine [cytosol] | several | 3.6.3.36 | 457416.3.peg.966 | -
thiamine transport via ABC system | ATP [cytosol] + H2O [cytosol] + Thiamin [extracellular space] -> ADP [cytosol] + H+ [cytosol] + phosphate [cytosol] + Thiamin [cytosol] | several | - | - | -
L-threonine reversible transport via proton symport | H+ [extracellular space] + L-threonine [extracellular space] <-> H+ [cytosol] + L-threonine [cytosol] | several | - | - | -
L-tyrosine reversible transport via proton symport | H+ [extracellular space] + L-tyrosine [extracellular space] <-> H+ [cytosol] + L-tyrosine [cytosol] | several | - | - | -
uracil transport in via proton symport | H+ [extracellular space] + uracil [extracellular space] -> H+ [cytosol] + uracil [cytosol] | several | - | 457416.3.peg.1567 | -
Urea Transport via Facilitate Diffusion | Urea [extracellular space] <-> Urea [cytosol] | several | - | - | -
L-valine transport via ABC system | ATP [cytosol] + H2O [cytosol] + L-valine [extracellular space] -> ADP [cytosol] + H+ [cytosol] + phosphate [cytosol] + L-valine [cytosol] | several | - | 457416.3.peg.64 and 457416.3.peg.65 and 457416.3.peg.66 and 457416.3.peg.67 and 457416.3.peg.68 | -
L-valine reversible transport via proton symport | H+ [extracellular space] + L-valine [extracellular space] <-> H+ [cytosol] + L-valine [cytosol] | several | - | 457416.3.peg.1058 | -
xanthine transport in via proton symport | H+ [extracellular space] + Xanthine [extracellular space] <-> H+ [cytosol] + Xanthine [cytosol] | several | - | 457416.3.peg.658 or 457416.3.peg.681 | -
zinc transport via ABC system | ATP [cytosol] + H2O [cytosol] + Zinc [extracellular space] -> ADP [cytosol] + H+ [cytosol] + phosphate [cytosol] + Zinc [cytosol] | several | 3.6.3.5 | 457416.3.peg.1456 and 457416.3.peg.1457 and 457416.3.peg.1458 | -
Major Facilitator (Mfs) Tcdb:2.A.18.6.3 | L-glutamate(1-) [extracellular space] + Sodium [extracellular space] -> L-glutamate(1-) [cytosol] + Sodium [cytosol] | several | - | 457416.3.peg.1049 or 457416.3.peg.27 | -
Major Facilitator(MFS) TCDB:2.A.1.14.6 | Chloride [extracellular space] <-> Chloride [cytosol] | several | - | 457416.3.peg.88 | -
Copper transport via ABC system | ATP [cytosol] + Cu2+ [extracellular space] + H2O [cytosol] -> ADP [cytosol] + Cu2+ [cytosol] + H+ [cytosol] + phosphate [cytosol] | several | 3.6.3.4 | 457416.3.peg.1473 or 457416.3.peg.1767 or 457416.3.peg.35 or (457416.3.peg.881 and 457416.3.peg.882) or 457416.3.peg.976 | -
Copper export via ATPase | ATP [cytosol] + Cu2+ [cytosol] + H2O [cytosol] -> ADP [cytosol] + Cu2+ [extracellular space] + H+ [cytosol] + phosphate [cytosol] | several | 3.6.3, 3.6.3.4 | 457416.3.peg.1473 or 457416.3.peg.1767 or 457416.3.peg.35 or (457416.3.peg.881 and 457416.3.peg.882) or 457416.3.peg.976 | -
magnesium transport via ABC system | ATP [cytosol] + H2O [cytosol] + magnesium [extracellular space] -> ADP [cytosol] + H+ [cytosol] + magnesium [cytosol] + phosphate [cytosol] | several | 3.6.3.2 | - | -
magnesium transport in/out via permease (no H+) | magnesium [cytosol] <-> magnesium [extracellular space] | several | - | 457416.3.peg.977 | -
nitrite transport in via proton symport, reversible | H+ [extracellular space] + Nitrite [extracellular space] <-> H+ [cytosol] + Nitrite [cytosol] | several | - | 457416.3.peg.1438 | -
nitrate transport in via nitrite antiport | Nitrite [cytosol] + Nitrate [extracellular space] -> Nitrite [extracellular space] + Nitrate [cytosol] | several | - | HMPREF0873_01443 | -
D-ribose transport out via ABC system | ATP [cytosol] + H2O [cytosol] + D-ribose [cytosol] -> ADP [cytosol] + H+ [cytosol] + phosphate [cytosol] + D-ribose [extracellular space] | several | - | 457416.3.peg.1330 and 457416.3.peg.1331 and 457416.3.peg.1332 and 457416.3.peg.1333 | -
D-ribose transport via ABC system | ATP [cytosol] + H2O [cytosol] + D-ribose [extracellular space] -> ADP [cytosol] + H+ [cytosol] + phosphate [cytosol] + D-ribose [cytosol] | several | 3.6.3.17 | 457416.3.peg.1330 and 457416.3.peg.1331 and 457416.3.peg.1332 and 457416.3.peg.1333 | -

Genes: 457416.3.peg.1276, 457416.3.peg.1277, 457416.3.peg.1278, 457416.3.peg.1281, 457416.3.peg.1282, 457416.3.peg.1283, 457416.3.peg.524, 457416.3.peg.143, 457416.3.peg.1486, 457416.3.peg.1087, 457416.3.peg.1089, 457416.3.peg.1090, 457416.3.peg.1851, 457416.3.peg.1853, 457416.3.peg.1854, 457416.3.peg.1855, 457416.3.peg.1454, 457416.3.peg.1494, 457416.3.peg.50, 457416.3.peg.966, 457416.3.peg.1473, 457416.3.peg.35, 457416.3.peg.882, 457416.3.peg.976, 457416.3.peg.1147, 457416.3.peg.977, 457416.3.peg.1767, 457416.3.peg.881, 457416.3.peg.1024, 457416.3.peg.1330, 457416.3.peg.1331, 457416.3.peg.1332, 457416.3.peg.1333, 457416.3.peg.32, 457416.3.peg.1415, 457416.3.peg.741, 457416.3.peg.1073, 457416.3.peg.1077, 457416.3.peg.1078, 457416.3.peg.1394, 457416.3.peg.1527, 457416.3.peg.1577, 457416.3.peg.186, 457416.3.peg.1049, 457416.3.peg.880, 457416.3.peg.1030, 457416.3.peg.1829, 457416.3.peg.64, 457416.3.peg.65, 457416.3.peg.66, 457416.3.peg.67, 457416.3.peg.68, 457416.3.peg.1058, 457416.3.peg.211, 457416.3.peg.212, 457416.3.peg.724, 457416.3.peg.725, 457416.3.peg.800, 457416.3.peg.1055, 457416.3.peg.1005, 457416.3.peg.1482, 457416.3.peg.1483, 457416.3.peg.1675, 457416.3.peg.1688, 457416.3.peg.1052, 457416.3.peg.22, 457416.3.peg.1417, 457416.3.peg.1418, 457416.3.peg.1419, 457416.3.peg.1420, 457416.3.peg.1363, 457416.3.peg.3, 457416.3.peg.4, 457416.3.peg.1438, HMPREF0873_01443, 457416.3.peg.391, 457416.3.peg.744, 457416.3.peg.1250, 457416.3.peg.1084, 457416.3.peg.235, 457416.3.peg.1567, 457416.3.peg.658, 457416.3.peg.681, 457416.3.peg.1456, 457416.3.peg.1457, 457416.3.peg.1458, 457416.3.peg.27, 457416.3.peg.88

Subsystem: Transport, extracellular